A KEGG organism pathway
Organism: Erythrobacter sp. 3-20A1M (Prokaryotes > Bacteria > Alphaproteobacteria > Erythrobacter)
Genes are placed on KEGG's reference pathway by orthology. The organism may not use every step.
Only part of this genome's gene assignments is listed here. (part 2 of 2)

Further reactions:
- trans,trans-Farnesyl diphosphate <=> di-trans,poly-cis-Undecaprenyl diphosphate. trans,trans-Farnesyl diphosphate + 8 Isopentenyl diphosphate <=> di-trans,poly-cis-Undecaprenyl diphosphate + 8 Diphosphate (R06447, EC 2.5.1.31). Catalysed by undecaprenyl diphosphate synthase: uppS (F7D01_12080).
- trans,trans-Farnesyl diphosphate <=> all-trans-Octaprenyl diphosphate. trans,trans-Farnesyl diphosphate + 5 Isopentenyl diphosphate <=> all-trans-Octaprenyl diphosphate + 5 Diphosphate (R09248, EC 2.5.1.90). Catalysed by octaprenyl-diphosphate synthase: F7D01_11670.
- Acetyl-CoA <=> Malonyl-CoA. ATP + Acetyl-CoA + HCO3- <=> ADP + Orthophosphate + Malonyl-CoA (R00742, EC 6.4.1.2). Catalysed by acetyl-CoA carboxylase, biotin carboxylase subunit: accC (F7D01_11570); acetyl-CoA carboxylase carboxyl transferase subunit alpha: F7D01_13385; acetyl-CoA carboxylase carboxyl transferase subunit beta: F7D01_01000.
- Acetaldehyde <=> Acetate. Acetaldehyde + NAD+ + H2O <=> Acetate + NADH + H+ (R00710, EC 1.2.1.3). Catalysed by alcohol / (R,R)-butanediol / aldehyde dehydrogenase: F7D01_12460.
- Acetate <=> Acetyl-CoA. ATP + Acetate + CoA <=> AMP + Diphosphate + Acetyl-CoA (R00235, EC 6.2.1.1). Catalysed by acetyl-CoA synthetase: acs (F7D01_07045).
- Propanoyl-CoA + Acetyl-CoA <=> 2-Methylacetoacetyl-CoA. Propanoyl-CoA + Acetyl-CoA <=> CoA + 2-Methylacetoacetyl-CoA (R00927, EC 2.3.1.16). Catalysed by acetyl-CoA acyltransferase: F7D01_03260, F7D01_05825.
- cis-beta-D-Glucosyl-2-hydroxycinnamate <=> cis-2-Hydroxycinnamate. cis-beta-D-Glucosyl-2-hydroxycinnamate + H2O <=> cis-2-Hydroxycinnamate + D-Glucose (R04998, EC 3.2.1.21). Catalysed by beta-glucosidase: F7D01_09485, bglX (F7D01_10905), F7D01_13025, F7D01_13030, F7D01_13095; beta-glucosidase: F7D01_10535, F7D01_10540.
- Malonyl-CoA <=> Dodecanoyl-[acyl-carrier protein]. Malonyl-CoA + Acetyl-CoA <=> Dodecanoyl-[acyl-carrier protein] (R11671). Catalysed by 3-oxoacyl-[acyl-carrier protein] reductase: F7D01_00640, fabG (F7D01_00755); enoyl-[acyl-carrier protein] reductase I: fabI (F7D01_06785).
- Oxaloacetate <=> Phosphoenolpyruvate. ATP + Oxaloacetate <=> ADP + Phosphoenolpyruvate + CO2 (R00341, EC 4.1.1.49). Catalysed by phosphoenolpyruvate carboxykinase (ATP): F7D01_04180.
- Pyruvate <=> Phosphoenolpyruvate. ATP + Pyruvate <=> ADP + Phosphoenolpyruvate (R00200, EC 2.7.1.40). Catalysed by pyruvate kinase: pyk (F7D01_09115).
- Pyruvate <=> Acetyl-CoA. Pyruvate + CoA + NAD+ <=> Acetyl-CoA + CO2 + NADH + H+ (R00209, EC 1.2.1.104). Catalysed by pyruvate dehydrogenase E1 component subunit alpha: pdhA (F7D01_14515); pyruvate dehydrogenase E1 component subunit beta: F7D01_14520; dihydrolipoyl dehydrogenase: lpdA; pyruvate dehydrogenase E2 component (dihydrolipoyllysine-residue acetyltransferase): F7D01_14695.
- Pyruvate <=> Acetyl-CoA. 2 Reduced ferredoxin + Acetyl-CoA + CO2 + 2 H+ <=> 2 Oxidized ferredoxin + Pyruvate + CoA (R01196, EC 1.2.7.11). Catalysed by 2-oxoglutarate/2-oxoacid ferredoxin oxidoreductase subunit alpha: F7D01_00565; 2-oxoglutarate/2-oxoacid ferredoxin oxidoreductase subunit beta: F7D01_00560.
- Sinapyl alcohol <=> Syringyl lignin (R03919, EC 1.11.1.21). Catalysed by catalase-peroxidase: katG (F7D01_08325).
- L-Tyrosine <=> 3-(4-Hydroxyphenyl)pyruvate. L-Tyrosine + 2-Oxoglutarate <=> 3-(4-Hydroxyphenyl)pyruvate + L-Glutamate (R00734, EC 2.6.1.57, 2.6.1.9). Catalysed by histidinol-phosphate aminotransferase: F7D01_09935; aromatic-amino-acid transaminase: F7D01_10650.
- Coniferyl alcohol <=> Guaiacyl lignin (R02596, EC 1.11.1.21). Catalysed by catalase-peroxidase: katG.
- 4-Coumaryl alcohol <=> p-Hydroxyphenyl lignin (R04007, EC 1.11.1.21). Catalysed by catalase-peroxidase: katG.
- all-trans-Neurosporene <=> beta-Zeacarotene (R04801, EC 5.5.1.19). Catalysed by lycopene beta-cyclase: crtY.
- Dimethylallyl diphosphate <=> tRNA containing 6-isopentenyladenosine. Dimethylallyl diphosphate + tRNA adenine <=> Diphosphate + tRNA containing 6-isopentenyladenosine (R01122, EC 2.5.1.75). Catalysed by tRNA dimethylallyltransferase: miaA (F7D01_00275).
- Dimethylallyl diphosphate <=> 1-Hydroxy-2-methyl-2-butenyl 4-diphosphate. Dimethylallyl diphosphate + 2 Oxidized ferredoxin + H2O <=> 1-Hydroxy-2-methyl-2-butenyl 4-diphosphate + 2 Reduced ferredoxin + 2 H+ (R08210, EC 1.17.7.4). Catalysed by 4-hydroxy-3-methylbut-2-en-1-yl diphosphate reductase: ispH.
- Menaquinone <=> Menaquinol. Menaquinone + H+ + NADH <=> Menaquinol + NAD+ (R02964, EC 1.6.5.2). Catalysed by NAD(P)H dehydrogenase (quinone): wrbA (F7D01_03915); NAD(P)H dehydrogenase (quinone): F7D01_10460.
- Isochorismate <=> Salicylate. Isochorismate <=> Salicylate + Pyruvate (R06602, EC 4.2.99.21). Catalysed by isochorismate pyruvate lyase: F7D01_00195.
- Phylloquinol <=> Phylloquinone. Phylloquinone + NADH + H+ <=> Phylloquinol + NAD+ (R03816, EC 1.6.5.2). Catalysed by NAD(P)H dehydrogenase (quinone): wrbA; NAD(P)H dehydrogenase (quinone): F7D01_10460.
- Diacetyl <=> (S)-Acetoin. Diacetyl + NADH + H+ <=> (S)-Acetoin + NAD+ (R09078, EC 1.1.1.304). Catalysed by meso-butanediol dehydrogenase / (S,S)-butanediol dehydrogenase / diacetyl reductase: F7D01_02325.
- L-Valine <=> 3-Methyl-2-oxobutanoic acid. L-Valine + H2O + NAD+ <=> 3-Methyl-2-oxobutanoic acid + Ammonia + NADH + H+ (R01434, EC 1.4.1.9). Catalysed by leucine dehydrogenase: F7D01_12130.
- L-Isoleucine <=> (S)-3-Methyl-2-oxopentanoic acid. L-Isoleucine + NAD+ + H2O <=> (S)-3-Methyl-2-oxopentanoic acid + Ammonia + NADH + H+ (R02196, EC 1.4.1.9). Catalysed by leucine dehydrogenase: F7D01_12130.
- 2-Oxoglutarate <=> Succinyl-CoA. 2 Reduced ferredoxin + Succinyl-CoA + CO2 + 2 H+ <=> 2 Oxidized ferredoxin + 2-Oxoglutarate + CoA (R01197, EC 1.2.7.11, 1.2.7.3). Catalysed by 2-oxoglutarate/2-oxoacid ferredoxin oxidoreductase subunit alpha: F7D01_00565; 2-oxoglutarate/2-oxoacid ferredoxin oxidoreductase subunit beta: F7D01_00560.
- 2-Oxoglutarate <=> Succinyl-CoA. 2-Oxoglutarate + CoA + NAD+ <=> Succinyl-CoA + CO2 + NADH + H+ (R08549, EC 1.2.1.105). Catalysed by 2-oxoglutarate dehydrogenase E1 component: F7D01_01300; dihydrolipoyl dehydrogenase: lpdA; 2-oxoglutarate dehydrogenase E2 component (dihydrolipoamide succinyltransferase): odhB (F7D01_01305).
- L-Glutamate <=> 2-Oxoglutarate. 2 L-Glutamate + NADP+ <=> L-Glutamine + 2-Oxoglutarate + NADPH + H+ (R00114, EC 1.4.1.13). Catalysed by glutamate synthase (NADPH) large chain: gltB (F7D01_05840); glutamate synthase (NADPH) small chain: gltD (F7D01_05845).
- L-Glutamate <=> L-Glutamyl 5-phosphate. ATP + L-Glutamate <=> ADP + L-Glutamyl 5-phosphate (R00239, EC 2.7.2.11). Catalysed by glutamate 5-kinase: proB (F7D01_00690), F7D01_02885.
- L-Glutamate <=> N-Acetyl-L-glutamate. Acetyl-CoA + L-Glutamate <=> CoA + N-Acetyl-L-glutamate (R00259, EC 2.3.1.1). Catalysed by glutamate N-acetyltransferase / amino-acid N-acetyltransferase: argJ (F7D01_13470).
- N-Acetyl-L-glutamate <=> N-Acetyl-L-glutamate 5-phosphate. ATP + N-Acetyl-L-glutamate <=> ADP + N-Acetyl-L-glutamate 5-phosphate (R02649, EC 2.7.2.8). Catalysed by acetylglutamate kinase: argB (F7D01_08640).
- Uroporphyrinogen I <=> Coproporphyrinogen I. Uroporphyrinogen I <=> Coproporphyrinogen I + 4 CO2 (R04972, EC 4.1.1.37). Catalysed by uroporphyrinogen decarboxylase: F7D01_06535.
- Protoporphyrin <=> Magnesium protoporphyrin. ATP + Protoporphyrin + Magnesium cation + H2O <=> ADP + Orthophosphate + Magnesium protoporphyrin + 2 H+ (R03877, EC 6.6.1.1). Catalysed by magnesium chelatase subunit D: F7D01_10935; magnesium chelatase subunit I: bchI (F7D01_10930).
- Heme <=> Heme O. Heme + H2O + trans,trans-Farnesyl diphosphate <=> Heme O + Diphosphate (R07411, EC 2.5.1.141). Catalysed by heme o synthase: F7D01_11200.
- Heme O <=> Heme A. Heme O + H2O + 2 Acceptor <=> Heme A + 2 Reduced acceptor (R07412, EC 1.17.99.9). Catalysed by heme a synthase: F7D01_06400.
- 3-Phospho-D-glycerate <=> 3-Phospho-D-glyceroyl phosphate. ATP + 3-Phospho-D-glycerate <=> ADP + 3-Phospho-D-glyceroyl phosphate (R01512, EC 2.7.2.3). Catalysed by phosphoglycerate kinase: pgk (F7D01_12475), pgk (F7D01_13955).
- 3-Phospho-D-glycerate <=> 3-Phosphonooxypyruvate. 3-Phospho-D-glycerate + NAD+ <=> 3-Phosphonooxypyruvate + NADH + H+ (R01513, EC 1.1.1.95). Catalysed by D-3-phosphoglycerate dehydrogenase / 2-oxoglutarate reductase: F7D01_02790.
- L-Serine <=> Pyruvate. L-Serine <=> Pyruvate + Ammonia (R00220, EC 4.3.1.19). Catalysed by threonine dehydratase: F7D01_03130.
- L-Serine <=> O-Phospho-L-serine. O-Phospho-L-serine + H2O <=> L-Serine + Orthophosphate (R00582, EC 3.1.3.3). Catalysed by phosphoserine phosphatase: serB (F7D01_00270).
- O-Phospho-L-serine <=> 3-Phosphonooxypyruvate. O-Phospho-L-serine + 2-Oxoglutarate <=> 3-Phosphonooxypyruvate + L-Glutamate (R04173, EC 2.6.1.52). Catalysed by phosphoserine aminotransferase: F7D01_02795.
- L-Cystathionine <=> L-Homocysteine. L-Cystathionine + H2O <=> L-Homocysteine + Ammonia + Pyruvate (R01286, EC 4.4.1.13). Catalysed by cysteine-S-conjugate beta-lyase: metC (F7D01_02845).
- L-Homocysteine <=> L-Methionine. 5-Methyltetrahydrofolate + L-Homocysteine <=> Tetrahydrofolate + L-Methionine (R00946, EC 2.1.1.13). Catalysed by 5-methyltetrahydrofolate--homocysteine methyltransferase: metH (F7D01_09555).
- 2-(2'-Methylthio)ethylmalic acid <=> 3-(2'-Methylthio)ethylmalic acid (R08620, EC 4.2.1.170). Catalysed by 3-isopropylmalate/(R)-2-methylmalate dehydratase large subunit: leuC.
- 2-Oxo-5-methylthiopentanoic acid <=> Homomethionine. 2-Oxo-5-methylthiopentanoic acid + L-Amino acid <=> Homomethionine + 2-Oxo acid (R08622, EC 2.6.1.-). Catalysed by branched-chain amino acid aminotransferase: F7D01_01620.
- 2-Phospho-D-glycerate <=> Phosphoenolpyruvate. 2-Phospho-D-glycerate <=> Phosphoenolpyruvate + H2O (R00658, EC 4.2.1.11). Catalysed by enolase 1/2/3: F7D01_00095, F7D01_12560.
- 2-Phospho-D-glycerate <=> 3-Phospho-D-glycerate (R01518, EC 5.4.2.11). Catalysed by 2,3-bisphosphoglycerate-dependent phosphoglycerate mutase: gpmA (F7D01_06940).
- Ammonia <=> L-Glutamine. L-Glutamine + H2O <=> L-Glutamate + Ammonia (R00256, EC 3.5.1.2, 6.3.5.5). Catalysed by carbamoyl-phosphate synthase large subunit: carB; carbamoyl-phosphate synthase small subunit: carA; phosphoribosylformylglycinamidine synthase subunit PurQ / glutaminase: purQ (F7D01_03940).
- L-Proline <=> (S)-1-Pyrroline-5-carboxylate. L-Proline + NAD+ <=> (S)-1-Pyrroline-5-carboxylate + NADH + H+ (R01248, EC 1.5.1.2). Catalysed by pyrroline-5-carboxylate reductase: F7D01_00695.
- L-Proline <=> (S)-1-Pyrroline-5-carboxylate. L-Proline + NADP+ <=> (S)-1-Pyrroline-5-carboxylate + NADPH + H+ (R01251, EC 1.5.1.2). Catalysed by pyrroline-5-carboxylate reductase: F7D01_00695.
- L-Proline <=> (S)-1-Pyrroline-5-carboxylate. L-Proline + Quinone <=> (S)-1-Pyrroline-5-carboxylate + Hydroquinone (R01253, EC 1.5.5.2). Catalysed by RHH-type transcriptional regulator, proline utilization regulon repressor / proline dehydrogenase / delta 1-pyrroline-5-carboxylate dehydrogenase: putA (F7D01_08765).
- ATP + Glycerol <=> ADP + sn-Glycerol 3-phosphate (R00847, EC 2.7.1.30). Catalysed by glycerol kinase: glpK (F7D01_04550).
- CDP-diacylglycerol <=> Phosphatidylserine. CDP-diacylglycerol + L-Serine <=> CMP + Phosphatidylserine (R01800, EC 2.7.8.8). Catalysed by CDP-diacylglycerol---serine O-phosphatidyltransferase: F7D01_12045.
- Phosphatidylserine <=> Phosphatidylethanolamine. Phosphatidylserine <=> Phosphatidylethanolamine + CO2 (R02055, EC 4.1.1.65). Catalysed by phosphatidylserine decarboxylase: F7D01_12040.
- Phosphatidate <=> CDP-diacylglycerol. CTP + Phosphatidate <=> Diphosphate + CDP-diacylglycerol (R01799, EC 2.7.7.41). Catalysed by phosphatidate cytidylyltransferase: F7D01_12085.
- Phosphatidate <=> 1-Acyl-sn-glycerol 3-phosphate. Phosphatidate + CoA <=> 1-Acyl-sn-glycerol 3-phosphate + Acyl-CoA (R02241, EC 2.3.1.51). Catalysed by 1-acyl-sn-glycerol-3-phosphate acyltransferase: F7D01_08850, F7D01_12665.
- ADP <=> ATP. ATP + NDP <=> ADP + Nucleoside triphosphate (R00331, EC 2.7.4.6). Catalysed by nucleoside-diphosphate kinase: F7D01_02175.
- L-Glutamate 5-semialdehyde <=> L-Glutamyl 5-phosphate. L-Glutamate 5-semialdehyde + Orthophosphate + NADP+ <=> L-Glutamyl 5-phosphate + NADPH + H+ (R03313, EC 1.2.1.41). Catalysed by glutamate-5-semialdehyde dehydrogenase: F7D01_00700.
- N-Acetyl-L-glutamate 5-semialdehyde <=> N-Acetyl-L-glutamate 5-phosphate. N-Acetyl-L-glutamate 5-semialdehyde + Orthophosphate + NADP+ <=> N-Acetyl-L-glutamate 5-phosphate + NADPH + H+ (R03443, EC 1.2.1.38). Catalysed by N-acetyl-gamma-glutamyl-phosphate reductase: argC (F7D01_03070).
- L-Ornithine <=> Putrescine. L-Ornithine <=> Putrescine + CO2 (R00670, EC 4.1.1.17). Catalysed by ornithine decarboxylase: F7D01_13195.
- sn-Glycerol 3-phosphate <=> Glycerone phosphate. sn-Glycerol 3-phosphate + NAD+ <=> Glycerone phosphate + NADH + H+ (R00842, EC 1.1.1.94). Catalysed by glycerol-3-phosphate dehydrogenase (NAD(P)+): F7D01_02420.
- sn-Glycerol 3-phosphate <=> Glycerone phosphate. sn-Glycerol 3-phosphate + NADP+ <=> Glycerone phosphate + NADPH + H+ (R00844, EC 1.1.1.94). Catalysed by glycerol-3-phosphate dehydrogenase (NAD(P)+): F7D01_02420.
- sn-Glycerol 3-phosphate <=> Glycerone phosphate. sn-Glycerol 3-phosphate + FAD <=> Glycerone phosphate + FADH2 (R00848, EC 1.1.5.3). Catalysed by glycerol-3-phosphate dehydrogenase: F7D01_08770.
- sn-Glycerol 3-phosphate <=> 1-Acyl-sn-glycerol 3-phosphate. Acyl phosphate + sn-Glycerol 3-phosphate <=> 1-Acyl-sn-glycerol 3-phosphate + Orthophosphate (R12241, EC 2.3.1.275). Catalysed by acyl phosphate:glycerol-3-phosphate acyltransferase: plsY (F7D01_13225).
- D-Ribulose 5-phosphate <=> D-Xylulose 5-phosphate (R01529, EC 5.1.3.1). Catalysed by ribulose-phosphate 3-epimerase: F7D01_06100.
- 2-Polyprenyl-6-methoxy-1,4-benzoquinone <=> 2-Polyprenyl-3-methyl-6-methoxy-1,4-benzoquinone. 2-Polyprenyl-6-methoxy-1,4-benzoquinone + S-Adenosyl-L-methionine <=> 2-Polyprenyl-3-methyl-6-methoxy-1,4-benzoquinone + S-Adenosyl-L-homocysteine (R08774). Catalysed by demethylmenaquinone methyltransferase / 2-methoxy-6-polyprenyl-1,4-benzoquinol methylase: F7D01_08855.
- 2-Polyprenyl-3-methyl-6-methoxy-1,4-benzoquinone <=> 2-Polyprenyl-3-methyl-5-hydroxy-6-methoxy-1,4-benzoquinone. 2-Polyprenyl-3-methyl-6-methoxy-1,4-benzoquinone + Reduced acceptor + Oxygen <=> 2-Polyprenyl-3-methyl-5-hydroxy-6-methoxy-1,4-benzoquinone + Acceptor + H2O (R08775, EC 1.14.13.-). Catalysed by 3-demethoxyubiquinol 3-hydroxylase: F7D01_06770.
- D-Fructose 6-phosphate <=> D-Fructose 1,6-bisphosphate. ATP + D-Fructose 6-phosphate <=> ADP + D-Fructose 1,6-bisphosphate (R00756, EC 2.7.1.11). Catalysed by 6-phosphofructokinase 2: F7D01_12510.
- D-Fructose 1,6-bisphosphate <=> Glycerone phosphate + D-Glyceraldehyde 3-phosphate (R01068, EC 4.1.2.13). Catalysed by fructose-bisphosphate aldolase, class I: F7D01_12595, F7D01_13970.
- D-Glyceraldehyde 3-phosphate <=> Glycerone phosphate (R01015, EC 5.3.1.1). Catalysed by triosephosphate isomerase (TIM): F7D01_14400.
- D-Glyceraldehyde 3-phosphate <=> 3-Phospho-D-glyceroyl phosphate. D-Glyceraldehyde 3-phosphate + Orthophosphate + NAD+ <=> 3-Phospho-D-glyceroyl phosphate + NADH + H+ (R01061, EC 1.2.1.12, 1.2.1.59). Catalysed by glyceraldehyde 3-phosphate dehydrogenase (phosphorylating): gap (F7D01_13950); glyceraldehyde-3-phosphate dehydrogenase (NAD(P)+) (phosphorylating): F7D01_12540.
- D-Glyceraldehyde 3-phosphate <=> 3-Phospho-D-glyceroyl phosphate. D-Glyceraldehyde 3-phosphate + Orthophosphate + NADP+ <=> 3-Phospho-D-glyceroyl phosphate + NADPH + H+ (R01063, EC 1.2.1.59). Catalysed by glyceraldehyde-3-phosphate dehydrogenase (NAD(P)+) (phosphorylating): F7D01_12540.
- D-Glyceraldehyde 3-phosphate + D-Fructose 6-phosphate <=> D-Erythrose 4-phosphate + D-Xylulose 5-phosphate. D-Fructose 6-phosphate + D-Glyceraldehyde 3-phosphate <=> D-Erythrose 4-phosphate + D-Xylulose 5-phosphate (R01067, EC 2.2.1.1). Catalysed by transketolase: tkt (F7D01_13945).
- D-Glyceraldehyde 3-phosphate + Sedoheptulose 7-phosphate <=> D-Xylulose 5-phosphate + D-Ribose 5-phosphate. Sedoheptulose 7-phosphate + D-Glyceraldehyde 3-phosphate <=> D-Ribose 5-phosphate + D-Xylulose 5-phosphate (R01641, EC 2.2.1.1). Catalysed by transketolase: tkt.
- D-Ribose 5-phosphate <=> 5-Phospho-alpha-D-ribose 1-diphosphate. ATP + D-Ribose 5-phosphate <=> AMP + 5-Phospho-alpha-D-ribose 1-diphosphate (R01049, EC 2.7.6.1). Catalysed by ribose-phosphate pyrophosphokinase: prs (F7D01_07125), prs (F7D01_12630).
- D-Ribose 5-phosphate <=> D-Ribulose 5-phosphate (R01056, EC 5.3.1.6). Catalysed by ribose 5-phosphate isomerase B: rpiB (F7D01_00170).
- D-Glyceraldehyde 3-phosphate + Sedoheptulose 7-phosphate <=> D-Erythrose 4-phosphate + D-Fructose 6-phosphate. Sedoheptulose 7-phosphate + D-Glyceraldehyde 3-phosphate <=> D-Erythrose 4-phosphate + D-Fructose 6-phosphate (R08575, EC 2.2.1.2). Catalysed by transaldolase: fsa (F7D01_02020).
- D-Fructose 6-phosphate <=> D-Fructose 1,6-bisphosphate. D-Fructose 1,6-bisphosphate + H2O <=> D-Fructose 6-phosphate + Orthophosphate (R00762, EC 3.1.3.11). Catalysed by fructose-1,6-bisphosphatase II / sedoheptulose-1,7-bisphosphatase: glpX (F7D01_07115).
- 2-Oxoadipate <=> Glutaryl-CoA. 2-Oxoadipate + CoA + NAD+ <=> Glutaryl-CoA + CO2 + NADH + H+ (R01933, EC 1.2.1.-). Catalysed by dihydrolipoyl dehydrogenase: lpdA; 2-oxoglutarate dehydrogenase E2 component (dihydrolipoamide succinyltransferase): odhB.
- Glutaryl-CoA <=> Crotonoyl-CoA. Glutaryl-CoA + Electron-transferring flavoprotein <=> Crotonoyl-CoA + Reduced electron-transferring flavoprotein + CO2 (R02488, EC 1.3.8.6). Catalysed by glutaryl-CoA dehydrogenase: F7D01_02445.
- Indole <=> L-Tryptophan. L-Serine + Indole <=> L-Tryptophan + H2O (R00674, EC 4.2.1.20). Catalysed by tryptophan synthase alpha chain: F7D01_00995; tryptophan synthase beta chain: trpB.
- Agmatine <=> N-Carbamoylputrescine. Agmatine + H2O <=> N-Carbamoylputrescine + Ammonia (R01416, EC 3.5.3.12). Catalysed by agmatine deiminase: F7D01_05960.
- Agmatine <=> N1-[(S)-3-amino-3-carboxypropyl]agmatine. N1-[(S)-3-amino-3-carboxypropyl]agmatine + NADP+ + H2O <=> Agmatine + L-Aspartate 4-semialdehyde + NADPH + H+ (R13291, EC 1.5.1.55). Catalysed by carboxyaminopropylagmatine dehydrogenase: F7D01_13175.
- N1-[(S)-3-amino-3-carboxypropyl]agmatine <=> N1-(3-Aminopropyl)agmatine. N1-[(S)-3-amino-3-carboxypropyl]agmatine <=> N1-(3-Aminopropyl)agmatine + CO2 (R13284, EC 4.1.1.127). Catalysed by carboxyaminopropylagmatine decarboxylase: F7D01_13190.
- Propanoyl-CoA <=> (S)-Methylmalonyl-CoA. ATP + Propanoyl-CoA + HCO3- <=> ADP + Orthophosphate + (S)-Methylmalonyl-CoA (R01859, EC 6.4.1.3). Catalysed by propionyl-CoA carboxylase alpha subunit: F7D01_13355; propionyl-CoA carboxylase beta subunit: F7D01_13315.
- Isocitrate <=> Oxalosuccinate. Isocitrate + NADP+ <=> Oxalosuccinate + NADPH + H+ (R01899, EC 1.1.1.42). Catalysed by isocitrate dehydrogenase: F7D01_01080.
- Oxalosuccinate <=> 2-Oxoglutarate. Oxalosuccinate <=> 2-Oxoglutarate + CO2 (R00268, EC 1.1.1.42). Catalysed by isocitrate dehydrogenase: F7D01_01080.
- (S)-Malate <=> Fumarate. (S)-Malate <=> Fumarate + H2O (R01082, EC 4.2.1.2). Catalysed by fumarate hydratase, class I: F7D01_06440.
- D-Glucose 1-phosphate <=> alpha-D-Glucose 6-phosphate (R00959, EC 5.4.2.2). Catalysed by phosphoglucomutase: F7D01_05410.
- alpha-D-Glucose 6-phosphate <=> beta-D-Glucose 6-phosphate (R02739, EC 5.3.1.9). Catalysed by glucose-6-phosphate isomerase: F7D01_13280.
- beta-D-Glucose 6-phosphate <=> D-Glucono-1,5-lactone 6-phosphate. beta-D-Glucose 6-phosphate + NADP+ <=> D-Glucono-1,5-lactone 6-phosphate + NADPH + H+ (R02736, EC 1.1.1.363, 1.1.1.49). Catalysed by glucose-6-phosphate 1-dehydrogenase: zwf (F7D01_04490).
- D-Glucono-1,5-lactone 6-phosphate <=> 6-Phospho-D-gluconate. D-Glucono-1,5-lactone 6-phosphate + H2O <=> 6-Phospho-D-gluconate (R02035, EC 3.1.1.31). Catalysed by 6-phosphogluconolactonase: F7D01_09690.
- beta-D-Glucose 6-phosphate <=> D-Glucono-1,5-lactone 6-phosphate. beta-D-Glucose 6-phosphate + NAD+ <=> D-Glucono-1,5-lactone 6-phosphate + NADH + H+ (R10907, EC 1.1.1.363). Catalysed by glucose-6-phosphate 1-dehydrogenase: zwf.
- alpha-D-Glucose 6-phosphate <=> beta-D-Fructose 6-phosphate (R02740, EC 5.3.1.9). Catalysed by glucose-6-phosphate isomerase: F7D01_13280.
- alpha-D-Glucose 6-phosphate <=> D-Fructose 6-phosphate (R13199, EC 5.3.1.9). Catalysed by glucose-6-phosphate isomerase: F7D01_13280.
- D-Glucose 1-phosphate <=> D-Glucose 6-phosphate (R08639, EC 5.4.2.2). Catalysed by phosphoglucomutase: F7D01_05410.
- D-Glucose 6-phosphate <=> D-Glucose. ATP + D-Glucose <=> ADP + D-Glucose 6-phosphate (R00299, EC 2.7.1.2). Catalysed by glucokinase: glk (F7D01_04500).
- D-Glucose <=> D-Glucono-1,5-lactone. D-Glucose + Ubiquinone <=> D-Glucono-1,5-lactone + Ubiquinol (R06620, EC 1.1.5.2). Catalysed by quinoprotein glucose dehydrogenase: F7D01_07615, F7D01_12860.
- D-Glucose 6-phosphate <=> D-Fructose 6-phosphate (R00771, EC 5.3.1.9). Catalysed by glucose-6-phosphate isomerase: F7D01_13280.
- 1D-myo-Inositol 3-phosphate <=> myo-Inositol. 1D-myo-Inositol 3-phosphate + H2O <=> myo-Inositol + Orthophosphate (R01187, EC 3.1.3.25). Catalysed by myo-inositol-1(or 4)-monophosphatase: F7D01_06885, F7D01_14000.
- alpha,alpha-Trehalose <=> D-Glucose. alpha,alpha-Trehalose + H2O <=> 2 D-Glucose (R00010, EC 3.2.1.28). Catalysed by alpha,alpha-trehalase: treF (F7D01_10570).
- L-Homoserine <=> O-Succinyl-L-homoserine. Succinyl-CoA + L-Homoserine <=> CoA + O-Succinyl-L-homoserine (R01777, EC 2.3.1.46). Catalysed by homoserine O-acetyltransferase/O-succinyltransferase: F7D01_09940.
- Succinate <=> Succinyl-CoA. ATP + Succinate + CoA <=> ADP + Orthophosphate + Succinyl-CoA (R00405, EC 6.2.1.5). Catalysed by succinyl-CoA synthetase alpha subunit: sucD (F7D01_01295); succinyl-CoA synthetase beta subunit: sucC (F7D01_06880).
- Succinate <=> Fumarate. Quinone + Succinate <=> Hydroquinone + Fumarate (R02164, EC 1.3.5.1). Catalysed by succinate dehydrogenase iron-sulfur subunit: sdhB (F7D01_00370); succinate dehydrogenase cytochrome b subunit: sdhC (F7D01_00635); succinate dehydrogenase membrane anchor subunit: sdhD (F7D01_00630).
- L-Threonine <=> Glycine. L-Threonine <=> Glycine + Acetaldehyde (R00751, EC 4.1.2.48). Catalysed by threonine aldolase: F7D01_06965.
- L-Threonine <=> 2-Oxobutanoate. L-Threonine <=> 2-Oxobutanoate + Ammonia (R00996, EC 4.3.1.19). Catalysed by threonine dehydratase: F7D01_03130.
- Links Echinenone and 3'-Hydroxyechinenone. Echinenone + 2 Reduced ferredoxin + H+ + Oxygen <=> 3'-Hydroxyechinenone + 2 Oxidized ferredoxin + H2O (R07561, EC 1.14.15.24). Catalysed by beta-carotene 3-hydroxylase: F7D01_04390.
- Links 3'-Hydroxyechinenone and Adonixanthin. 3'-Hydroxyechinenone + 2 Reduced ferredoxin + H+ + Oxygen <=> Adonixanthin + 2 Oxidized ferredoxin + H2O (R07569, EC 1.14.15.24). Catalysed by beta-carotene 3-hydroxylase: F7D01_04390.
- Echinenone <=> 3-Hydroxyechinenone. Echinenone + 2 Reduced ferredoxin + H+ + Oxygen <=> 3-Hydroxyechinenone + 2 Oxidized ferredoxin + H2O (R07562, EC 1.14.15.24). Catalysed by beta-carotene 3-hydroxylase: F7D01_04390.
- 3-Hydroxyechinenone <=> Adonixanthin. 3-Hydroxyechinenone + 2 Reduced ferredoxin + H+ + Oxygen <=> Adonixanthin + 2 Oxidized ferredoxin + H2O (R07570, EC 1.14.15.24). Catalysed by beta-carotene 3-hydroxylase: F7D01_04390.
- Penicillin <=> Penicilloic acid. Penicillin + H2O <=> Penicilloic acid (R06363, EC 3.5.2.6). Catalysed by beta-lactamase class A: F7D01_09005.
- Fe-coproporphyrin III <=> Coproporphyrin III. Fe-coproporphyrin III + 2 H+ <=> Coproporphyrin III + Fe2+ (R11329, EC 4.99.1.9). Catalysed by protoporphyrin/coproporphyrin ferrochelatase: F7D01_09890.
- Aminofructose 6-phosphate <=> Iminoerythrose 4-phosphate. Aminofructose 6-phosphate + D-Ribose 5-phosphate <=> Iminoerythrose 4-phosphate + Sedoheptulose 7-phosphate (R06590, EC 2.2.1.1). Catalysed by transketolase: tkt.
- AMP <=> ADP. ATP + AMP <=> 2 ADP (R00127, EC 2.7.4.3). Catalysed by adenylate kinase: F7D01_01375.
- IMP <=> 1-(5'-Phosphoribosyl)-5-formamido-4-imidazolecarboxamide. IMP + H2O <=> 1-(5'-Phosphoribosyl)-5-formamido-4-imidazolecarboxamide (R01127, EC 3.5.4.10). Catalysed by phosphoribosylaminoimidazolecarboxamide formyltransferase / IMP cyclohydrolase: purH (F7D01_06090).
- IMP <=> Xanthosine 5'-phosphate. IMP + NAD+ + H2O <=> Xanthosine 5'-phosphate + NADH + H+ (R01130, EC 1.1.1.205). Catalysed by IMP dehydrogenase: guaB (F7D01_00595).
- Xanthosine 5'-phosphate <=> Xanthosine. Xanthosine 5'-phosphate + H2O <=> Xanthosine + Orthophosphate (R02719, EC 3.1.3.5). Catalysed by 5'-nucleotidase: F7D01_13110; 5'/3'-nucleotidase: surE (F7D01_04445).
- L-Asparagine <=> L-Aspartate. L-Asparagine + H2O <=> L-Aspartate + Ammonia (R00485, EC 3.5.1.1). Catalysed by L-asparaginase: F7D01_02725.
- Sulfate <=> Adenylyl sulfate. ATP + Sulfate <=> Diphosphate + Adenylyl sulfate (R00529, EC 2.7.7.4). Catalysed by bifunctional enzyme CysN/CysC: cysN (F7D01_09505); sulfate adenylyltransferase subunit 2: cysD (F7D01_09510).
- Ethanol <=> Acetaldehyde. Ethanol + NAD+ <=> Acetaldehyde + NADH + H+ (R00754, EC 1.1.1.1). Catalysed by S-(hydroxymethyl)glutathione dehydrogenase / alcohol dehydrogenase: F7D01_09965, F7D01_10030; alcohol / (R,R)-butanediol / aldehyde dehydrogenase: F7D01_12460.
- 5-Phosphoribosylamine <=> 5-Phospho-alpha-D-ribose 1-diphosphate. 5-Phosphoribosylamine + Diphosphate + L-Glutamate <=> L-Glutamine + 5-Phospho-alpha-D-ribose 1-diphosphate + H2O (R01072, EC 2.4.2.14). Catalysed by amidophosphoribosyltransferase: F7D01_00520.
- L-Leucine <=> 4-Methyl-2-oxopentanoate. L-Leucine + H2O + NAD+ <=> 4-Methyl-2-oxopentanoate + Ammonia + NADH + H+ (R01088, EC 1.4.1.9). Catalysed by leucine dehydrogenase: F7D01_12130.
- L-Leucine <=> 4-Methyl-2-oxopentanoate. L-Leucine + 2-Oxoglutarate <=> 4-Methyl-2-oxopentanoate + L-Glutamate (R01090, EC 2.6.1.42). Catalysed by branched-chain amino acid aminotransferase: F7D01_01620.
- Butanoyl-CoA <=> Crotonoyl-CoA. Butanoyl-CoA + FAD <=> FADH2 + Crotonoyl-CoA (R01175, EC 1.3.8.7). Catalysed by acyl-CoA dehydrogenase: F7D01_10035.
- alpha-D-Glucose <=> beta-D-Glucose (R01602, EC 5.1.3.3). Catalysed by aldose 1-epimerase: F7D01_02545, F7D01_11875.
- beta-D-Glucose <=> beta-D-Glucose 6-phosphate. ATP + beta-D-Glucose <=> ADP + beta-D-Glucose 6-phosphate (R01600, EC 2.7.1.2). Catalysed by glucokinase: glk.
- Apo-[acyl-carrier protein] <=> Acyl-carrier protein. CoA + Apo-[acyl-carrier protein] <=> Adenosine 3',5'-bisphosphate + Acyl-carrier protein (R01625, EC 2.7.8.7). Catalysed by holo-[acyl-carrier protein] synthase: F7D01_11175.
- alpha-D-Glucose <=> alpha-D-Glucose 6-phosphate. ATP + alpha-D-Glucose <=> ADP + alpha-D-Glucose 6-phosphate (R01786, EC 2.7.1.2). Catalysed by glucokinase: glk.
- N-Acetylornithine <=> N-Acetyl-L-glutamate 5-semialdehyde. N-Acetylornithine + 2-Oxoglutarate <=> N-Acetyl-L-glutamate 5-semialdehyde + L-Glutamate (R02283, EC 2.6.1.11). Catalysed by acetylornithine/N-succinyldiaminopimelate aminotransferase: F7D01_07225.
- Prunasin <=> Mandelonitrile. Prunasin + H2O <=> Mandelonitrile + D-Glucose (R02558, EC 3.2.1.21). Catalysed by beta-glucosidase: F7D01_09485, bglX, F7D01_13025, F7D01_13030, F7D01_13095; beta-glucosidase: F7D01_10535, F7D01_10540.
- (R,R)-Butane-2,3-diol <=> (R)-Acetoin. (R,R)-Butane-2,3-diol + NAD+ <=> (R)-Acetoin + NADH + H+ (R02946, EC 1.1.1.4). Catalysed by alcohol / (R,R)-butanediol / aldehyde dehydrogenase: F7D01_12460.
- Prunasin <=> Amygdalin. Prunasin + D-Glucose <=> Amygdalin + H2O (R02985, EC 3.2.1.21). Catalysed by beta-glucosidase: F7D01_09485, bglX, F7D01_13025, F7D01_13030, F7D01_13095; beta-glucosidase: F7D01_10535, F7D01_10540.
- (S)-2-Methylbutanoyl-CoA <=> 2-Methylbut-2-enoyl-CoA. (S)-2-Methylbutanoyl-CoA + Acceptor <=> 2-Methylbut-2-enoyl-CoA + Reduced acceptor (R03172, EC 1.3.8.7). Catalysed by acyl-CoA dehydrogenase: F7D01_10035.
- Links (S)-2-Methylbutanoyl-CoA and CoA. (S)-2-Methylbutanoyl-CoA + Enzyme N6-(dihydrolipoyl)lysine <=> CoA + [Dihydrolipoyllysine-residue (2-methylpropanoyl)transferase] S-(2-methylbutanoyl)dihydrolipoyllysine (R03174, EC 2.3.1.168). Catalysed by 2-oxoisovalerate dehydrogenase E2 component (dihydrolipoyl transacylase): F7D01_13900.
- (S,S)-Butane-2,3-diol <=> (S)-Acetoin. (S,S)-Butane-2,3-diol + NAD+ <=> (S)-Acetoin + NADH + H+ (R03707, EC 1.1.1.76). Catalysed by meso-butanediol dehydrogenase / (S,S)-butanediol dehydrogenase / diacetyl reductase: F7D01_02325.
- 5-Phosphoribosylamine <=> 5'-Phosphoribosylglycinamide. ATP + 5-Phosphoribosylamine + Glycine <=> ADP + Orthophosphate + 5'-Phosphoribosylglycinamide (R04144, EC 6.3.4.13). Catalysed by phosphoribosylamine---glycine ligase: purD (F7D01_06295).
- 5'-Phosphoribosylglycinamide <=> 5'-Phosphoribosyl-N-formylglycinamide. 10-Formyltetrahydrofolate + 5'-Phosphoribosylglycinamide <=> Tetrahydrofolate + 5'-Phosphoribosyl-N-formylglycinamide (R04325, EC 2.1.2.2). Catalysed by phosphoribosylglycinamide formyltransferase 1: F7D01_02165.
- 5'-Phosphoribosyl-N-formylglycinamide <=> 2-(Formamido)-N1-(5'-phosphoribosyl)acetamidine. ATP + 5'-Phosphoribosyl-N-formylglycinamide + L-Glutamine + H2O <=> ADP + Orthophosphate + 2-(Formamido)-N1-(5'-phosphoribosyl)acetamidine + L-Glutamate (R04463, EC 6.3.5.3). Catalysed by phosphoribosylformylglycinamidine synthase subunit PurS: purS (F7D01_03935); phosphoribosylformylglycinamidine synthase subunit PurQ / glutaminase: purQ; phosphoribosylformylglycinamidine synthase subunit PurL: purL (F7D01_00255).
- 2-(Formamido)-N1-(5'-phosphoribosyl)acetamidine <=> Aminoimidazole ribotide. ATP + 2-(Formamido)-N1-(5'-phosphoribosyl)acetamidine <=> ADP + Orthophosphate + Aminoimidazole ribotide (R04208, EC 6.3.3.1). Catalysed by phosphoribosylformylglycinamidine cyclo-ligase: F7D01_02160.
- Aminoimidazole ribotide <=> 5-Carboxyamino-1-(5-phospho-D-ribosyl)imidazole. ATP + Aminoimidazole ribotide + HCO3- <=> ADP + Orthophosphate + 5-Carboxyamino-1-(5-phospho-D-ribosyl)imidazole (R07404, EC 6.3.4.18). Catalysed by 5-(carboxyamino)imidazole ribonucleotide synthase: F7D01_06930.
- 5-Carboxyamino-1-(5-phospho-D-ribosyl)imidazole <=> 1-(5-Phospho-D-ribosyl)-5-amino-4-imidazolecarboxylate (R07405, EC 5.4.99.18). Catalysed by 5-(carboxyamino)imidazole ribonucleotide mutase: purE (F7D01_06935).
- 1-(5-Phospho-D-ribosyl)-5-amino-4-imidazolecarboxylate <=> 1-(5'-Phosphoribosyl)-5-amino-4-(N-succinocarboxamide)-imidazole. ATP + 1-(5-Phospho-D-ribosyl)-5-amino-4-imidazolecarboxylate + L-Aspartate <=> ADP + Orthophosphate + 1-(5'-Phosphoribosyl)-5-amino-4-(N-succinocarboxamide)-imidazole (R04591, EC 6.3.2.6). Catalysed by phosphoribosylaminoimidazole-succinocarboxamide synthase: F7D01_03925.
- 1-(5'-Phosphoribosyl)-5-amino-4-(N-succinocarboxamide)-imidazole <=> 1-(5'-Phosphoribosyl)-5-amino-4-imidazolecarboxamide. 1-(5'-Phosphoribosyl)-5-amino-4-(N-succinocarboxamide)-imidazole <=> Fumarate + 1-(5'-Phosphoribosyl)-5-amino-4-imidazolecarboxamide (R04559, EC 4.3.2.2). Catalysed by adenylosuccinate lyase: F7D01_00970.
- 1-(5'-Phosphoribosyl)-5-amino-4-imidazolecarboxamide <=> 1-(5'-Phosphoribosyl)-5-formamido-4-imidazolecarboxamide. 10-Formyltetrahydrofolate + 1-(5'-Phosphoribosyl)-5-amino-4-imidazolecarboxamide <=> Tetrahydrofolate + 1-(5'-Phosphoribosyl)-5-formamido-4-imidazolecarboxamide (R04560, EC 2.1.2.3). Catalysed by phosphoribosylaminoimidazolecarboxamide formyltransferase / IMP cyclohydrolase: purH.
- 2-Octaprenyl-6-methoxy-1,4-benzoquinone <=> 2-Octaprenyl-3-methyl-6-methoxy-1,4-benzoquinone. 2-Octaprenyl-6-methoxy-1,4-benzoquinone + S-Adenosyl-L-methionine <=> 2-Octaprenyl-3-methyl-6-methoxy-1,4-benzoquinone + S-Adenosyl-L-homocysteine (R04990). Catalysed by demethylmenaquinone methyltransferase / 2-methoxy-6-polyprenyl-1,4-benzoquinol methylase: F7D01_08855.
- 2-Octaprenyl-3-methyl-5-hydroxy-6-methoxy-1,4-benzoquinone <=> Ubiquinone-8. 2-Octaprenyl-3-methyl-5-hydroxy-6-methoxy-1,4-benzoquinone + S-Adenosyl-L-methionine <=> Ubiquinone-8 + S-Adenosyl-L-homocysteine (R05614, EC 2.1.1.64). Catalysed by 2-polyprenyl-6-hydroxyphenyl methylase / 3-demethylubiquinone-9 3-methyltransferase: ubiG.
- meso-2,3-Butanediol <=> (R)-Acetoin. meso-2,3-Butanediol + NAD+ <=> (R)-Acetoin + NADH + H+ (R10505, EC 1.1.1.-). Catalysed by meso-butanediol dehydrogenase / (S,S)-butanediol dehydrogenase / diacetyl reductase: F7D01_02325.
- UDP-glucose <=> D-Glucose 1-phosphate. UTP + D-Glucose 1-phosphate <=> Diphosphate + UDP-glucose (R00289, EC 2.7.7.9). Catalysed by UTP--glucose-1-phosphate uridylyltransferase: galU (F7D01_05925).
- D-Fructose <=> D-Fructose 6-phosphate. ATP + D-Fructose <=> ADP + D-Fructose 6-phosphate (R00760, EC 2.7.1.4). Catalysed by fructokinase: F7D01_13105.
- UDP-glucose <=> Sucrose 6'-phosphate. UDP-glucose + D-Fructose 6-phosphate <=> UDP + Sucrose 6'-phosphate (R00766, EC 2.4.1.14). Catalysed by sucrose-phosphate synthase: F7D01_11430.
- Sucrose <=> D-Fructose. Sucrose + H2O <=> D-Fructose + D-Glucose (R00801, EC 3.2.1.20). Catalysed by alpha-glucosidase: F7D01_04780, F7D01_04785, F7D01_10915.
- UDP-glucose <=> alpha,alpha'-Trehalose 6-phosphate. UDP-glucose + alpha-D-Glucose 6-phosphate <=> UDP + alpha,alpha'-Trehalose 6-phosphate (R02737, EC 2.4.1.15). Catalysed by trehalose 6-phosphate synthase: F7D01_13150.
- alpha,alpha'-Trehalose 6-phosphate <=> alpha,alpha-Trehalose. alpha,alpha'-Trehalose 6-phosphate + H2O <=> alpha,alpha-Trehalose + Orthophosphate (R02778, EC 3.1.3.12). Catalysed by trehalose 6-phosphate phosphatase: otsB (F7D01_13140).
- (S)-3-Methyl-2-oxopentanoic acid + Enzyme N6-(lipoyl)lysine <=> [Dihydrolipoyllysine-residue (2-methylpropanoyl)transferase] S-(2-methylbutanoyl)dihydrolipoyllysine + CO2 (R04225, EC 1.2.4.4). Catalysed by 2-oxoisovalerate dehydrogenase E1 component subunit alpha: F7D01_13890; 2-oxoisovalerate dehydrogenase E1 component subunit beta: F7D01_13895.
- Prephytoene diphosphate <=> all-trans-Phytoene + Diphosphate (R07270, EC 2.5.1.32). Catalysed by 15-cis-phytoene synthase: F7D01_09715.
- Enzyme N6-(dihydrolipoyl)lysine + NAD+ <=> Enzyme N6-(lipoyl)lysine + NADH + H+ (R07618, EC 1.8.1.4). Catalysed by dihydrolipoyl dehydrogenase: lpdA.

Other genes on the map:
- F7D01_14930: pyruvate, phosphate dikinase [K01006; EC 2.7.9.1]
- plsX (F7D01_01955): (GenBank) phosphate acyltransferase PlsX [K03621; EC 2.3.1.274]
- aguB (F7D01_10075): (GenBank) N-carbamoylputrescine amidase [K12251; EC 3.5.1.53]

Name of this pathway: Biosynthesis of secondary metabolites - Erythrobacter sp. 3-20A1M
KEGG pathway eryz01110

Modules complete in this genome:
- Valine/isoleucine biosynthesis, pyruvate => valine / 2-oxobutanoate => isoleucine (M00019)
- Cysteine biosynthesis, serine => cysteine (M00021)
- Tryptophan biosynthesis, chorismate => tryptophan (M00023)
- Phenylalanine biosynthesis, chorismate => phenylpyruvate => phenylalanine (M00024)
- Histidine biosynthesis, PRPP => histidine (M00026)
- Threonine biosynthesis, aspartate => homoserine => threonine (M00018)
- Lycopene biosynthesis, geranylgeranyl-PP => lycopene (M00097)
- Leucine biosynthesis, 2-oxoisovalerate => 2-oxoisocaproate (M00432)
- dTDP-L-Rha biosynthesis, Glc-1P => dTDP-L-Rha (M00793)
- Zeaxanthin biosynthesis, lycopene => beta-carotene => zeaxanthin (M01045)
